4-oxopentanoate degradation in an organism or community that the file does not name
Subsystem of C_beijerinckii_13821 (DriesClose/Validation-PaRMMoSaHN), a genome-scale metabolic model of an organism or community that the file does not name. It holds 29 reactions and 8 genes.

1. Succinyl-CoA:acetyl-CoA C-acyltransferase, EC 2.3.1.9, 2.3.1.16
   CoA + 3-Oxoadipyl-CoA → Acetyl-CoA + Succinyl-CoA  (cytosol)
   Genes: EGBHEG_13825 or EGBHEG_24725
   KEGG R00829; MetaNetX MNXR94967

2. acetyl-CoA:propanoyl-CoA 2-C-acetyltransferase, EC 2.3.1.9, 2.3.1.16
   Acetyl-CoA + Propionyl-CoA ⇌ CoA + 2-Methylacetoacetyl-CoA  (cytosol)
   Genes: EGBHEG_13825 or EGBHEG_24725
   KEGG R00927; MetaNetX MNXR95195

3. butanoyl-CoA:acetyl-CoA C-butanoyltransferase, EC 2.3.1.9, 2.3.1.16
   Acetyl-CoA + Butyryl-CoA ⇌ CoA + 3-Oxohexanoyl-CoA  (cytosol)
   Genes: EGBHEG_13825 or EGBHEG_24725
   KEGG R01177; MetaNetX MNXR95196

4. (3R)-3-Hydroxyacyl-CoA:NADP+ oxidoreductase, EC 1.1.1.36
   H+ + NADPH + 3-Oxohexanoyl-CoA ⇌ NADP + (R)-Hydroxyhexanoyl-CoA  (cytosol)
   Genes: EGBHEG_03160 or EGBHEG_13650 or EGBHEG_13680 or EGBHEG_18890

5. Octanoyl-CoA:acetyl-CoA C-acyltransferase, EC 2.3.1.9, 2.3.1.16
   Acetyl-CoA + Octanoyl-CoA ⇌ CoA + 3-Oxodecanoyl-CoA  (cytosol)
   Genes: EGBHEG_13825 or EGBHEG_24725
   KEGG R03778; MetaNetX MNXR95198

6. (3R)-3-Hydroxyacyl-CoA:NADP+ oxidoreductase, EC 1.1.1.36
   H+ + NADPH + 3-Oxodecanoyl-CoA ⇌ NADP + (R)-Hydroxydecanoyl-CoA  (cytosol)
   Genes: EGBHEG_03160 or EGBHEG_13650 or EGBHEG_13680 or EGBHEG_18890

7. myristoyl-CoA:acetylCoA C-myristoyltransferase, EC 2.3.1.9, 2.3.1.16
   Acetyl-CoA + Myristoyl-CoA ⇌ CoA + 3-Oxopalmitoyl-CoA  (cytosol)
   Genes: EGBHEG_13825 or EGBHEG_24725
   KEGG R03991; MetaNetX MNXR95203

8. Decanoyl-CoA:acetyl-CoA C-acyltransferase, EC 2.3.1.9, 2.3.1.16
   Acetyl-CoA + Decanoyl-CoA ⇌ CoA + 3-Oxododecanoyl-CoA  (cytosol)
   Genes: EGBHEG_13825 or EGBHEG_24725
   KEGG R04742; MetaNetX MNXR95200

9. (R)-Hydroxyacyl-CoA:NADP oxidoreductase, EC 1.1.1.36
   H+ + NADPH + 3-Oxododecanoyl-CoA ⇌ NADP + (R)-3-Hydroxydodecanoyl-CoA  (cytosol)
   Genes: EGBHEG_03160 or EGBHEG_13650 or EGBHEG_13680 or EGBHEG_18890

10. Hexanoyl-CoA:acetyl-CoA C-acyltransferase, EC 2.3.1.9, 2.3.1.16
   Acetyl-CoA + Hexanoyl-CoA ⇌ CoA + 3-Oxooctanoyl-CoA  (cytosol)
   Genes: EGBHEG_13825 or EGBHEG_24725
   KEGG R04747; MetaNetX MNXR109092

11. (3R)-3-Hydroxyacyl-CoA:NADP+ oxidoreductase, EC 1.1.1.36
   H+ + NADPH + 3-Oxooctanoyl-CoA ⇌ NADP + (R)-Hydroxyoctanoyl-CoA  (cytosol)
   Genes: EGBHEG_03160 or EGBHEG_13650 or EGBHEG_13680 or EGBHEG_18890

12. rxn03796, EC 2.3.1.9, 2.3.1.16
   CoA + Benzoyl acetyl-CoA ⇌ H+ + Acetyl-CoA + Benzoyl-CoA  (cytosol)
   Genes: EGBHEG_13825 or EGBHEG_24725
   KEGG R05506; MetaNetX MNXR109642

13. Acyl-CoA:acetyl-CoA C-acyltransferase, EC 2.3.1.9, 2.3.1.16
   Acetyl-CoA + Acyl-CoA ⇌ CoA + 3-Oxoacyl-CoA  (cytosol)
   Genes: EGBHEG_13825 or EGBHEG_24725
   KEGG R00391; MetaNetX MNXR100928

14. (3R)-3-Hydroxyacyl-CoA:NADP+ oxidoreductase, EC 1.1.1.36
   NADP + (R)-3-Hydroxyacyl-CoA ⇌ H+ + NADPH + 3-Oxoacyl-CoA  (cytosol)
   Genes: EGBHEG_03160 or EGBHEG_13650 or EGBHEG_13680 or EGBHEG_18890
   KEGG R01779; MetaNetX MNXR107165

15. Lauroyl-CoA:acetyl-CoA C-acyltransferase, EC 2.3.1.9, 2.3.1.16
   Acetyl-CoA + Lauroyl-CoA ⇌ CoA + 3-Oxotetradecanoyl-CoA  (cytosol)
   Genes: EGBHEG_13825 or EGBHEG_24725
   KEGG R03858; MetaNetX MNXR95201

16. (3R)-3-Hydroxyacyl-CoA:NADP+ oxidoreductase, EC 1.1.1.36
   H+ + NADPH + 3-Oxotetradecanoyl-CoA ⇌ NADP + (R)-3-hydroxytetradecanoyl-coa  (cytosol)
   Genes: EGBHEG_03160 or EGBHEG_13650 or EGBHEG_13680 or EGBHEG_18890

17. rxn07681, EC 2.3.1.9, 2.3.1.16
   Acetyl-CoA + OPC6-CoA ⇌ CoA + 3-Oxo-OPC8-CoA  (cytosol)
   Genes: EGBHEG_13825 or EGBHEG_24725
   KEGG R07891; MetaNetX MNXR111474

18. rxn07685, EC 2.3.1.9, 2.3.1.16
   Acetyl-CoA + OPC4-CoA ⇌ CoA + 3-Oxo-OPC6-CoA  (cytosol)
   Genes: EGBHEG_13825 or EGBHEG_24725
   KEGG R07895; MetaNetX MNXR111478

19. rxn07689, EC 2.3.1.9, 2.3.1.16
   Acetyl-CoA + (+)-7-Isojasmonic acid CoA ⇌ CoA + 3-Oxo-OPC4-CoA  (cytosol)
   Genes: EGBHEG_13825 or EGBHEG_24725
   KEGG R07899; MetaNetX MNXR111482

20. rxn07727, EC 2.3.1.9, 2.3.1.16
   Acetyl-CoA + (4Z,7Z,10Z,13Z,16Z,19Z)-Docosahexaenoyl-CoA ⇌ CoA + (6Z,9Z,12Z,15Z,18Z,21Z)-3-Oxotetracosahexa-6,9,12,15,18,21-enoyl-CoA  (cytosol)
   Genes: EGBHEG_13825 or EGBHEG_24725
   KEGG R07937; MetaNetX MNXR111520

21. rxn07743, EC 2.3.1.9, 2.3.1.16
   Acetyl-CoA + (4Z,7Z,10Z,13Z,16Z)-Docosapentaenoyl-CoA ⇌ CoA + (6Z,9Z,12Z,15Z,18Z)-3-Oxotetracosapenta-6,9,12,15,18-enoyl-CoA  (cytosol)
   Genes: EGBHEG_13825 or EGBHEG_24725
   KEGG R07953; MetaNetX MNXR111536

22. 7-methyl-3-oxo-6-octenoyl-CoA:acetyl-CoA C-acyltransferase, EC 2.3.1.9, 2.3.1.16
   CoA + 7-Methyl-3-oxo-6-octenoyl-CoA ⇌ Acetyl-CoA + 5-Methylhex-4-enoyl-CoA  (cytosol)
   Genes: EGBHEG_13825 or EGBHEG_24725
   KEGG R08091; MetaNetX MNXR111670

23. 3-methylcrotonyl-CoA:acetyl-CoA C-acyltransferase, EC 2.3.1.9, 2.3.1.16
   CoA + 5-Methyl-3-oxo-4-hexenoyl-CoA ⇌ H+ + Acetyl-CoA + Dimethylacryloyl-CoA  (cytosol)
   Genes: EGBHEG_13825 or EGBHEG_24725
   KEGG R08095; MetaNetX MNXR111674

24. Butanoate:CoA ligase (AMP-forming), EC 6.2.1.3
   ATP + CoA + Butyrate → PPi + H+ + AMP + Butyryl-CoA  (cytosol)
   Genes: EGBHEG_01720
   KEGG R01176; MetaNetX MNXR106852

25. acetyl-CoA C-acyltransferase, putative / 3-ketoacyl-CoA thiolase, putative, EC 2.3.1.9, 2.3.1.16
   CoA + 3alpha,7alpha-Dihydroxy-5beta-24-oxocholestanoyl-CoA → Propionyl-CoA + Chenodeoxyglycocholoyl-CoA  (cytosol)
   Genes: EGBHEG_13825 or EGBHEG_24725

26. 3-ketoacyl-CoA thiolase, EC 2.3.1.9, 2.3.1.16
   CoA + 3-Oxostearoyl-CoA → H+ + Acetyl-CoA + Palmitoyl-CoA  (cytosol)
   Genes: EGBHEG_13825 or EGBHEG_24725

27. 3_Hydroxybutyryl_CoA_reductase, EC 1.1.1.36
   NAD + M_3_Hydroxybutyryl_CoA ⇌ 2 H+ + NADH + Acetoacetyl-CoA  (cytosol)
   Genes: EGBHEG_03160 or EGBHEG_13650 or EGBHEG_13680 or EGBHEG_18890

28. (R)-3-Hydroxybutanoyl-CoA:NADP+ oxidoreductase, EC 1.1.1.36
   H+ + NADPH + Acetoacetyl-CoA → NADP + (R)-3-Hydroxybutanoyl-CoA  (cytosol)
   Genes: EGBHEG_03160 or EGBHEG_13650 or EGBHEG_13680 or EGBHEG_18890
   KEGG R01977; MetaNetX MNXR107256

29. (S)-3-Hydroxybutanoyl-CoA:NADP+ oxidoreductase, EC 1.1.1.157
   2 H+ + NADPH + Acetoacetyl-CoA → NADP + 3-Hydroxybutanoyl-CoA  (cytosol)
   Genes: EGBHEG_03160 or EGBHEG_13650 or EGBHEG_13680 or EGBHEG_18890 or EGBHEG_23535
   KEGG R05576; MetaNetX MNXR109694

Genes: EGBHEG_13825, EGBHEG_24725, EGBHEG_01720, EGBHEG_03160, EGBHEG_13650, EGBHEG_13680, EGBHEG_18890, EGBHEG_23535